Microbial metabolism in diverse environments - Jeongeupia sp. HS-3 (part 2 of 2)
KEGG pathway jes01120
Organism: Jeongeupia sp. HS-3 (Prokaryotes > Bacteria > Betaproteobacteria > Jeongeupia)
Derived from the reference map by orthology, which does not show that the pathway is active here.

## Further reactions
  Succinate semialdehyde <=> Succinate. Succinate semialdehyde + NAD+ + H2O <=> Succinate + NADH + H+ (R00713, EC 1.2.1.16). Catalysed by succinate-semialdehyde dehydrogenase / glutarate-semialdehyde dehydrogenase: davD.
  Succinate semialdehyde <=> Succinate. Succinate semialdehyde + NADP+ + H2O <=> Succinate + NADPH + H+ (R00714, EC 1.2.1.16, 1.2.1.79). Catalysed by succinate-semialdehyde dehydrogenase / glutarate-semialdehyde dehydrogenase: davD.
  L-Glutamate <=> L-Glutamine. 2 L-Glutamate + NADP+ <=> L-Glutamine + 2-Oxoglutarate + NADPH + H+ (R00114, EC 1.4.1.13). Catalysed by glutamate synthase (NADPH) large chain: gltB_1, gltB_2; glutamate synthase (NADPH) small chain: gltD_1, gltD_2.
  L-Glutamate <=> 2-Oxoglutarate. L-Glutamate + NAD+ + H2O <=> 2-Oxoglutarate + Ammonia + NADH + H+ (R00243, EC 1.4.1.2). Catalysed by glutamate dehydrogenase: JHS3_10470.
  2-Oxoglutarate <=> Succinyl-CoA. 2-Oxoglutarate + CoA + NAD+ <=> Succinyl-CoA + CO2 + NADH + H+ (R08549, EC 1.2.1.105). Catalysed by 2-oxoglutarate dehydrogenase E1 component: sucA (JHS3_07990); dihydrolipoyl dehydrogenase: JHS3_03770, lpdA1, JHS3_26910; 2-oxoglutarate dehydrogenase E2 component (dihydrolipoamide succinyltransferase): sucB (JHS3_08000).
  4-Aminobutanoate <=> Succinate semialdehyde. 4-Aminobutanoate + 2-Oxoglutarate <=> Succinate semialdehyde + L-Glutamate (R01648, EC 2.6.1.19). Catalysed by 4-aminobutyrate aminotransferase: gabT (JHS3_24170).
  L-Glutamate <=> L-Glutamyl-tRNA(Glu). tRNA(Glu) + L-Glutamate + ATP <=> L-Glutamyl-tRNA(Glu) + Diphosphate + AMP (R05578, EC 6.1.1.17). Catalysed by glutamyl-tRNA synthetase: gltX (JHS3_17260).
  L-Glutamyl-tRNA(Glu) <=> (S)-4-Amino-5-oxopentanoate. L-Glutamyl-tRNA(Glu) + NADPH + H+ <=> (S)-4-Amino-5-oxopentanoate + tRNA(Glu) + NADP+ (R04109, EC 1.2.1.70). Catalysed by glutamyl-tRNA reductase: hemA (JHS3_31370).
  (S)-4-Amino-5-oxopentanoate <=> 5-Aminolevulinate. 5-Aminolevulinate <=> (S)-4-Amino-5-oxopentanoate (R02272, EC 5.4.3.8). Catalysed by glutamate-1-semialdehyde 2,1-aminomutase: hemL (JHS3_25530).
  5-Aminolevulinate <=> Porphobilinogen. 2 5-Aminolevulinate <=> Porphobilinogen + 2 H2O (R00036, EC 4.2.1.24). Catalysed by porphobilinogen synthase: hemB (JHS3_27490).
  Porphobilinogen <=> Hydroxymethylbilane. 4 Porphobilinogen + H2O <=> Hydroxymethylbilane + 4 Ammonia (R00084, EC 2.5.1.61). Catalysed by hydroxymethylbilane synthase: hemC (JHS3_24810).
  Uroporphyrinogen III <=> Precorrin 2. 2 S-Adenosyl-L-methionine + Uroporphyrinogen III <=> 2 S-Adenosyl-L-homocysteine + Precorrin 2 (R03194, EC 2.1.1.107). Catalysed by uroporphyrin-III C-methyltransferase / precorrin-2 dehydrogenase / sirohydrochlorin ferrochelatase: cysG (JHS3_12750); uroporphyrin-III C-methyltransferase: cobA-2 (JHS3_08890).
  Precorrin 2 <=> Sirohydrochlorin. Precorrin 2 + NAD+ <=> Sirohydrochlorin + NADH + H+ (R03947, EC 1.3.1.76). Catalysed by uroporphyrin-III C-methyltransferase / precorrin-2 dehydrogenase / sirohydrochlorin ferrochelatase: cysG.
  Isocitrate <=> Glyoxylate. Isocitrate <=> Succinate + Glyoxylate (R00479, EC 4.1.3.1). Catalysed by isocitrate/methylisocitrate lyase: aceA.
  D-Fructose 6-phosphate <=> D-Erythrose 4-phosphate. D-Fructose 6-phosphate + Orthophosphate <=> Acetyl phosphate + D-Erythrose 4-phosphate + H2O (R00761, EC 4.1.2.22). Catalysed by xylulose-5-phosphate/fructose-6-phosphate phosphoketolase: JHS3_24700.
  D-Fructose 6-phosphate <=> D-Fructose 1,6-bisphosphate. Diphosphate + D-Fructose 6-phosphate <=> Orthophosphate + D-Fructose 1,6-bisphosphate (R00764, EC 2.7.1.90). Catalysed by ATP-dependent phosphofructokinase / diphosphate-dependent phosphofructokinase: pfp.
  D-Ribose 5-phosphate <=> 5-Phospho-alpha-D-ribose 1-diphosphate. ATP + D-Ribose 5-phosphate <=> AMP + 5-Phospho-alpha-D-ribose 1-diphosphate (R01049, EC 2.7.6.1). Catalysed by ribose-phosphate pyrophosphokinase: prs (JHS3_28580).
  D-Lysine <=> 6-Amino-2-oxohexanoate. D-Lysine + 2-Oxo acid <=> 6-Amino-2-oxohexanoate + D-Amino acid (R02851, EC 2.6.1.21). Catalysed by D-alanine transaminase: JHS3_20870.
  L-Serine <=> O-Acetyl-L-serine. L-Serine + Acetyl-CoA <=> O-Acetyl-L-serine + CoA (R00586, EC 2.3.1.30). Catalysed by serine O-acetyltransferase: cysE (JHS3_01280).
  Hydrogen sulfide + O-Acetyl-L-serine <=> Acetate + L-Cysteine. O-Acetyl-L-serine + Hydrogen sulfide <=> L-Cysteine + Acetate (R00897, EC 2.5.1.47). Catalysed by cysteine synthase: cysK (JHS3_26460).
  L-Serine <=> 5,10-Methylenetetrahydromethanopterin. L-Serine + 5,6,7,8-Tetrahydromethanopterin <=> 5,10-Methylenetetrahydromethanopterin + Glycine + H2O (R09099, EC 2.1.2.1). Catalysed by glycine hydroxymethyltransferase: glyA.
  2-Phospho-D-glycerate <=> 3-Phospho-D-glycerate (R01518, EC 5.4.2.11, 5.4.2.12). Catalysed by 2,3-bisphosphoglycerate-dependent phosphoglycerate mutase: gpmA (JHS3_21270); 2,3-bisphosphoglycerate-independent phosphoglycerate mutase: gpmI (JHS3_19390).
  alpha-D-Glucose 6-phosphate <=> beta-D-Fructose 6-phosphate (R02740, EC 5.3.1.9). Catalysed by glucose-6-phosphate isomerase: pgi1.
  4-Hydroxybenzoate <=> Phenol. 4-Hydroxybenzoate <=> Phenol + CO2 (R01238, EC 4.1.1.61). Catalysed by flavin prenyltransferase: ubiX (JHS3_29630).
  S-(Hydroxymethyl)glutathione <=> S-Formylglutathione. S-(Hydroxymethyl)glutathione + NAD+ <=> S-Formylglutathione + NADH + H+ (R06983, EC 1.1.1.284). Catalysed by S-(hydroxymethyl)glutathione dehydrogenase / alcohol dehydrogenase: JHS3_08260.
  S-Formylglutathione <=> Formate. S-Formylglutathione + H2O <=> Formate + Glutathione (R00527, EC 3.1.2.12). Catalysed by S-formylglutathione hydrolase: JHS3_08270.
  D-Gluconic acid <=> 6-Phospho-D-gluconate. ATP + D-Gluconic acid <=> ADP + 6-Phospho-D-gluconate (R01737, EC 2.7.1.12). Catalysed by gluconokinase: aroK-1 (JHS3_08470).
  L-Aspartate 4-semialdehyde <=> (2S,4S)-4-Hydroxy-2,3,4,5-tetrahydrodipicolinate. L-Aspartate 4-semialdehyde + Pyruvate <=> (2S,4S)-4-Hydroxy-2,3,4,5-tetrahydrodipicolinate + H2O (R10147, EC 4.3.3.7). Catalysed by 4-hydroxy-tetrahydrodipicolinate synthase: dapA (JHS3_07850).
  3-Hydroxypimeloyl-CoA <=> 3-Oxopimeloyl-CoA. 3-Hydroxypimeloyl-CoA + NAD+ <=> 3-Oxopimeloyl-CoA + NADH + H+ (R05305, EC 1.1.1.35). Catalysed by 3-hydroxyacyl-CoA dehydrogenase: fadB.
  3-Oxopimeloyl-CoA <=> Glutaryl-CoA. 3-Oxopimeloyl-CoA + CoA <=> Glutaryl-CoA + Acetyl-CoA (R05586, EC 2.3.1.16). Catalysed by acetyl-CoA acyltransferase: JHS3_12350.
  Ammonia <=> L-Glutamine. ATP + L-Glutamate + Ammonia <=> ADP + Orthophosphate + L-Glutamine (R00253, EC 6.3.1.2). Catalysed by glutamine synthetase: JHS3_24160, glnA (JHS3_30190).
  O-Succinyl-L-homoserine + Hydrogen sulfide <=> L-Homocysteine + Succinate (R01288, EC 2.5.1.-). Catalysed by O-succinylhomoserine sulfhydrylase: metZ (JHS3_11650).
  Thiosulfate <=> Sulfite. Thiosulfate + Cyanide ion <=> Sulfite + Thiocyanate (R01931, EC 2.8.1.1). Catalysed by thiosulfate/3-mercaptopyruvate sulfurtransferase: JHS3_12180.
  D-Glucose 1-phosphate <=> UDP-glucose. UTP + D-Glucose 1-phosphate <=> Diphosphate + UDP-glucose (R00289, EC 2.7.7.9). Catalysed by UTP--glucose-1-phosphate uridylyltransferase: galU-1 (JHS3_10990).
  UDP-glucose <=> UDP-glucuronate. UDP-glucose + H2O + 2 NAD+ <=> UDP-glucuronate + 2 NADH + 2 H+ (R00286, EC 1.1.1.22). Catalysed by UDPglucose 6-dehydrogenase: rkpK (JHS3_10720).
  O-Phospho-L-serine <=> L-Serine. O-Phospho-L-serine + H2O <=> L-Serine + Orthophosphate (R00582, EC 3.1.3.3). Catalysed by phosphoserine phosphatase: serB (JHS3_10240).
  (R)-Lactate <=> Pyruvate. (R)-Lactate + NAD+ <=> Pyruvate + NADH + H+ (R00704, EC 1.1.1.28). Catalysed by D-lactate dehydrogenase: ldhA (JHS3_29740).
  Ethanol <=> Acetaldehyde. Ethanol + NAD+ <=> Acetaldehyde + NADH + H+ (R00754, EC 1.1.1.1). Catalysed by S-(hydroxymethyl)glutathione dehydrogenase / alcohol dehydrogenase: JHS3_08260; acetaldehyde dehydrogenase / alcohol dehydrogenase: adhE; alcohol dehydrogenase: yiaY (JHS3_27150).
  D-Fructose 1-phosphate <=> Glycerone phosphate. D-Fructose 1-phosphate <=> Glycerone phosphate + D-Glyceraldehyde (R02568, EC 4.1.2.13). Catalysed by fructose-bisphosphate aldolase, class II: fba.
  beta-D-Glucose <=> beta-D-Glucose 6-phosphate. Polyphosphate + beta-D-Glucose <=> Polyphosphate + beta-D-Glucose 6-phosphate (R02187, EC 2.7.1.63). Catalysed by polyphosphate glucokinase: JHS3_25130.
  alpha-D-Glucose <=> alpha-D-Glucose 6-phosphate. Polyphosphate + alpha-D-Glucose <=> Polyphosphate + alpha-D-Glucose 6-phosphate (R02189, EC 2.7.1.63). Catalysed by polyphosphate glucokinase: JHS3_25130.
  D-Glucose 1-phosphate <=> alpha-D-Glucose 6-phosphate (R00959, EC 5.4.2.2). Catalysed by phosphoglucomutase: pgm (JHS3_01300), JHS3_04210.
  Butanal <=> Butanoyl-CoA. Butanal + CoA + NAD+ <=> Butanoyl-CoA + NADH + H+ (R01172, EC 1.2.1.10). Catalysed by acetaldehyde dehydrogenase / alcohol dehydrogenase: adhE.
  Benzoyl phosphate <=> Benzoate. Benzoyl phosphate + H2O <=> Benzoate + Orthophosphate (R01421, EC 3.6.1.7). Catalysed by acylphosphatase: JHS3_06900.
  L-Homoserine <=> O-Phospho-L-homoserine. ATP + L-Homoserine <=> ADP + O-Phospho-L-homoserine (R01771, EC 2.7.1.39). Catalysed by homoserine kinase type II: thrB (JHS3_24730).
  O-Phospho-L-homoserine <=> L-Threonine. O-Phospho-L-homoserine + H2O <=> L-Threonine + Orthophosphate (R01466, EC 4.2.3.1). Catalysed by threonine synthase: thrC (JHS3_18050).
  L-Threonine <=> Glycine. L-Threonine <=> Glycine + Acetaldehyde (R00751, EC 4.1.2.48). Catalysed by threonine aldolase: ltaE (JHS3_03700).
  L-Homoserine <=> L-Aspartate 4-semialdehyde. L-Homoserine + NAD+ <=> L-Aspartate 4-semialdehyde + NADH + H+ (R01773, EC 1.1.1.3). Catalysed by homoserine dehydrogenase: JHS3_18040.
  L-Homoserine <=> L-Aspartate 4-semialdehyde. L-Homoserine + NADP+ <=> L-Aspartate 4-semialdehyde + NADPH + H+ (R01775, EC 1.1.1.3). Catalysed by homoserine dehydrogenase: JHS3_18040.
  L-Homoserine <=> O-Succinyl-L-homoserine. Succinyl-CoA + L-Homoserine <=> CoA + O-Succinyl-L-homoserine (R01777, EC 2.3.1.46). Catalysed by homoserine O-acetyltransferase/O-succinyltransferase: metX (JHS3_26400).
  N-Succinyl-LL-2,6-diaminoheptanedioate <=> LL-2,6-Diaminoheptanedioate. N-Succinyl-LL-2,6-diaminoheptanedioate + H2O <=> Succinate + LL-2,6-Diaminoheptanedioate (R02734, EC 3.5.1.18). Catalysed by succinyl-diaminopimelate desuccinylase: dapE (JHS3_08550).
  LL-2,6-Diaminoheptanedioate <=> meso-2,6-Diaminoheptanedioate (R02735, EC 5.1.1.7). Catalysed by diaminopimelate epimerase: dapF (JHS3_21040).
  meso-2,6-Diaminoheptanedioate <=> L-Lysine. meso-2,6-Diaminoheptanedioate <=> L-Lysine + CO2 (R00451, EC 4.1.1.20). Catalysed by diaminopimelate decarboxylase: lysA (JHS3_14350).
  2-Carboxy-2,5-dihydro-5-oxofuran-2-acetate <=> 2-Oxo-2,3-dihydrofuran-5-acetate. 2-Carboxy-2,5-dihydro-5-oxofuran-2-acetate <=> 2-Oxo-2,3-dihydrofuran-5-acetate + CO2 (R03470, EC 4.1.1.44). Catalysed by 4-carboxymuconolactone decarboxylase: JHS3_04790.
  7-Methyl-3-oxo-6-octenoyl-CoA <=> 5-Methylhex-4-enoyl-CoA + Acetyl-CoA. 7-Methyl-3-oxo-6-octenoyl-CoA + CoA <=> 5-Methylhex-4-enoyl-CoA + Acetyl-CoA (R08091, EC 2.3.1.16). Catalysed by acetyl-CoA acyltransferase: JHS3_12350.
  5-Methyl-3-oxo-4-hexenoyl-CoA <=> 3-Methylcrotonyl-CoA. 5-Methyl-3-oxo-4-hexenoyl-CoA + CoA <=> 3-Methylcrotonyl-CoA + Acetyl-CoA (R08095, EC 2.3.1.16). Catalysed by acetyl-CoA acyltransferase: JHS3_12350.
  2-Aminoethylphosphonate <=> Phosphonoacetaldehyde. 2-Aminoethylphosphonate + Pyruvate <=> Phosphonoacetaldehyde + L-Alanine (R04152, EC 2.6.1.37). Catalysed by 2-aminoethylphosphonate-pyruvate transaminase: phnW (JHS3_06430).
  O-Phospho-L-serine <=> 3-Phosphonooxypyruvate. O-Phospho-L-serine + 2-Oxoglutarate <=> 3-Phosphonooxypyruvate + L-Glutamate (R04173, EC 2.6.1.52). Catalysed by phosphoserine aminotransferase: serC (JHS3_06680).
  2,3,4,5-Tetrahydrodipicolinate <=> (2S,4S)-4-Hydroxy-2,3,4,5-tetrahydrodipicolinate. 2,3,4,5-Tetrahydrodipicolinate + NAD+ + H2O <=> (2S,4S)-4-Hydroxy-2,3,4,5-tetrahydrodipicolinate + NADH + H+ (R04198, EC 1.17.1.8). Catalysed by 4-hydroxy-tetrahydrodipicolinate reductase: dapB (JHS3_16260).
  2,3,4,5-Tetrahydrodipicolinate <=> (2S,4S)-4-Hydroxy-2,3,4,5-tetrahydrodipicolinate. 2,3,4,5-Tetrahydrodipicolinate + NADP+ + H2O <=> (2S,4S)-4-Hydroxy-2,3,4,5-tetrahydrodipicolinate + NADPH + H+ (R04199, EC 1.17.1.8). Catalysed by 4-hydroxy-tetrahydrodipicolinate reductase: dapB.
  Protoanemonin <=> cis-Acetylacrylate. Protoanemonin + H2O <=> cis-Acetylacrylate (R05510, EC 3.1.1.45). Catalysed by carboxymethylenebutenolidase: JHS3_12800, JHS3_25730.
  2,3,4,5-Tetrahydrodipicolinate <=> N-Succinyl-2-L-amino-6-oxoheptanedioate. Succinyl-CoA + 2,3,4,5-Tetrahydrodipicolinate + H2O <=> CoA + N-Succinyl-2-L-amino-6-oxoheptanedioate (R04365, EC 2.3.1.117). Catalysed by 2,3,4,5-tetrahydropyridine-2,6-dicarboxylate N-succinyltransferase: dapD (JHS3_09960).
  N-Succinyl-LL-2,6-diaminoheptanedioate <=> N-Succinyl-2-L-amino-6-oxoheptanedioate. N-Succinyl-LL-2,6-diaminoheptanedioate + 2-Oxoglutarate <=> N-Succinyl-2-L-amino-6-oxoheptanedioate + L-Glutamate (R04475, EC 2.6.1.17). Catalysed by N-succinyldiaminopimelate aminotransferase: JHS3_09970.
  cis-4-Carboxymethylenebut-2-en-4-olide <=> 2-Maleylacetate. cis-4-Carboxymethylenebut-2-en-4-olide + H2O <=> 2-Maleylacetate (R03893, EC 3.1.1.45). Catalysed by carboxymethylenebutenolidase: JHS3_12800, JHS3_25730.
  trans-3-Chloro-2-propene-1-ol <=> trans-3-Chloroallyl aldehyde. trans-3-Chloro-2-propene-1-ol + NAD+ <=> trans-3-Chloroallyl aldehyde + NADH + H+ (R05233, EC 1.1.1.1). Catalysed by S-(hydroxymethyl)glutathione dehydrogenase / alcohol dehydrogenase: JHS3_08260; acetaldehyde dehydrogenase / alcohol dehydrogenase: adhE; alcohol dehydrogenase: yiaY.
  cis-3-Chloro-2-propene-1-ol <=> cis-3-Chloroallyl aldehyde. cis-3-Chloro-2-propene-1-ol + NAD+ <=> cis-3-Chloroallyl aldehyde + NADH + H+ (R05234, EC 1.1.1.1). Catalysed by S-(hydroxymethyl)glutathione dehydrogenase / alcohol dehydrogenase: JHS3_08260; acetaldehyde dehydrogenase / alcohol dehydrogenase: adhE; alcohol dehydrogenase: yiaY.
  Benzoylacetyl-CoA <=> Benzoyl-CoA. Benzoylacetyl-CoA + CoA <=> Benzoyl-CoA + Acetyl-CoA (R05506, EC 2.3.1.16). Catalysed by acetyl-CoA acyltransferase: JHS3_12350.
  cis-2-Chloro-4-carboxymethylenebut-2-en-1,4-olide <=> 2-Chloromaleylacetate. cis-2-Chloro-4-carboxymethylenebut-2-en-1,4-olide + H2O <=> 2-Chloromaleylacetate (R05511, EC 3.1.1.45). Catalysed by carboxymethylenebutenolidase: JHS3_12800, JHS3_25730.
  trans-4-Carboxymethylenebut-2-en-4-olide <=> 2-Maleylacetate. trans-4-Carboxymethylenebut-2-en-4-olide + H2O <=> 2-Maleylacetate (R06838, EC 3.1.1.45). Catalysed by carboxymethylenebutenolidase: JHS3_12800, JHS3_25730.
  2,5-Dichloro-carboxymethylenebut-2-en-4-olide <=> 2,5-Dichloro-4-oxohex-2-enedioate. 2,5-Dichloro-carboxymethylenebut-2-en-4-olide + H2O <=> 2,5-Dichloro-4-oxohex-2-enedioate (R06835, EC 3.1.1.45). Catalysed by carboxymethylenebutenolidase: JHS3_12800, JHS3_25730.
  1-Hydroxymethylnaphthalene <=> 1-Naphthaldehyde. 1-Hydroxymethylnaphthalene + NAD+ <=> 1-Naphthaldehyde + NADH + H+ (R06917, EC 1.1.1.1). Catalysed by S-(hydroxymethyl)glutathione dehydrogenase / alcohol dehydrogenase: JHS3_08260; acetaldehyde dehydrogenase / alcohol dehydrogenase: adhE; alcohol dehydrogenase: yiaY.
  (2-Naphthyl)methanol <=> 2-Naphthaldehyde. (2-Naphthyl)methanol + NAD+ <=> 2-Naphthaldehyde + NADH + H+ (R06927, EC 1.1.1.1). Catalysed by S-(hydroxymethyl)glutathione dehydrogenase / alcohol dehydrogenase: JHS3_08260; acetaldehyde dehydrogenase / alcohol dehydrogenase: adhE; alcohol dehydrogenase: yiaY.
  Trinitrotoluene <=> 4-Hydroxylamino-2,6-dinitrotoluene. Trinitrotoluene + 2 NADPH + 2 H+ <=> 4-Hydroxylamino-2,6-dinitrotoluene + 2 NADP+ + H2O (R08014, EC 1.-.-.-). Catalysed by N-ethylmaleimide reductase: JHS3_05960, sye3 (JHS3_31430).
  Trinitrotoluene <=> 4-Hydroxylamino-2,6-dinitrotoluene. Trinitrotoluene + 2 NADH + 2 H+ <=> 4-Hydroxylamino-2,6-dinitrotoluene + 2 NAD+ + H2O (R08017, EC 1.-.-.-). Catalysed by N-ethylmaleimide reductase: JHS3_05960, sye3.
  Trinitrotoluene <=> 2-Hydroxylamino-4,6-dinitrotoluene. Trinitrotoluene + 2 NADH + 2 H+ <=> 2-Hydroxylamino-4,6-dinitrotoluene + 2 NAD+ + H2O (R08042, EC 1.-.-.-). Catalysed by N-ethylmaleimide reductase: JHS3_05960, sye3.
  5-Fluoromuconolactone <=> 2-Maleylacetate. 5-Fluoromuconolactone + H2O <=> 2-Maleylacetate + Hydrofluoric acid (R08120, EC 3.1.1.45). Catalysed by carboxymethylenebutenolidase: JHS3_12800, JHS3_25730.
  4-Fluoromuconolactone <=> 2-Maleylacetate. 4-Fluoromuconolactone + H2O <=> 2-Maleylacetate + Hydrofluoric acid (R08121, EC 3.1.1.45). Catalysed by carboxymethylenebutenolidase: JHS3_12800, JHS3_25730.
  2,3,5-Trichlorodienelactone <=> 2,3,5-Trichloromaleylacetate. 2,3,5-Trichlorodienelactone + H2O <=> 2,3,5-Trichloromaleylacetate (R09136, EC 3.1.1.45). Catalysed by carboxymethylenebutenolidase: JHS3_12800, JHS3_25730.
  3-Chloro-2-methyldienelactone <=> 3-Chloro-2-methylmaleylacetate. 3-Chloro-2-methyldienelactone + H2O <=> 3-Chloro-2-methylmaleylacetate (R09220, EC 3.1.1.45). Catalysed by carboxymethylenebutenolidase: JHS3_12800, JHS3_25730.
  2-Chloro-5-methyl-cis-dienelactone <=> 2-Chloro-5-methylmaleylacetate. 2-Chloro-5-methyl-cis-dienelactone + H2O <=> 2-Chloro-5-methylmaleylacetate (R09222, EC 3.1.1.45). Catalysed by carboxymethylenebutenolidase: JHS3_12800, JHS3_25730.
  Methanesulfonic acid <=> Sulfite. Methanesulfonic acid + Reduced FMN + Oxygen <=> FMN + Sulfite + H2O + Formaldehyde (R10206, EC 1.14.14.34, 1.14.14.5). Catalysed by FMN reductase: JHS3_23690; alkanesulfonate monooxygenase: ssuD_1 (JHS3_03510), ssuD_2 (JHS3_23660).
  2-Amino-2-deoxy-D-gluconate <=> D-Glucosaminate-6-phosphate. 2-Amino-2-deoxy-D-gluconate + Protein N(pi)-phospho-L-histidine <=> D-Glucosaminate-6-phosphate + Protein histidine (R10407, EC 2.7.1.203). Catalysed by D-glucosaminate PTS system EIIA component: JHS3_16560; D-glucosaminate PTS system EIIB component: JHS3_16550; D-glucosaminate PTS system EIIC component: JHS3_16540; D-glucosaminate PTS system EIID component: JHS3_16530.
  D-Glucosaminate-6-phosphate <=> 2-Dehydro-3-deoxy-6-phospho-D-gluconate. D-Glucosaminate-6-phosphate <=> 2-Dehydro-3-deoxy-6-phospho-D-gluconate + Ammonia (R10408, EC 4.3.1.29). Catalysed by D-glucosaminate-6-phosphate ammonia-lyase: JHS3_16520.
  2-Aminoethylphosphonate <=> Phosphonoacetaldehyde. 2-Aminoethylphosphonate + Oxygen + H2O <=> Phosphonoacetaldehyde + Ammonia + Hydrogen peroxide (R13389, EC 1.5.3.27). Catalysed by 2-(methylaminoethyl)phosphonate oxidase: JHS3_06450.
  3,24-Dioxocholest-4-en-26-oyl-CoA <=> 3-Oxochol-4-en-24-oyl-CoA. 3,24-Dioxocholest-4-en-26-oyl-CoA + CoA <=> 3-Oxochol-4-en-24-oyl-CoA + Propanoyl-CoA (R13467, EC 2.3.1.16). Catalysed by acetyl-CoA acyltransferase: JHS3_12350.
  3,22-Dioxochol-4-en-24-oyl-CoA <=> 3-Oxopregnene-20-carboxyl-CoA. 3,22-Dioxochol-4-en-24-oyl-CoA + CoA <=> 3-Oxopregnene-20-carboxyl-CoA + Acetyl-CoA (R13471, EC 2.3.1.16). Catalysed by acetyl-CoA acyltransferase: JHS3_12350.
  3-[(3aS,4S,5R,7aS)-5-Hydroxy-7a-methyl-1-oxooctahydro-1H-inden-4-yl]-3-oxopropanoyl-CoA <=> (3aS,4S,5R,7aS)-5-Hydroxy-7a-methyl-1-oxooctahydro-1H-indene-4-carboxyl-CoA + Acetyl-CoA. 3-[(3aS,4S,5R,7aS)-5-Hydroxy-7a-methyl-1-oxooctahydro-1H-inden-4-yl]-3-oxopropanoyl-CoA + CoA <=> (3aS,4S,5R,7aS)-5-Hydroxy-7a-methyl-1-oxooctahydro-1H-indene-4-carboxyl-CoA + Acetyl-CoA (R13479, EC 2.3.1.16). Catalysed by acetyl-CoA acyltransferase: JHS3_12350.
  9-Carboxy-6-methyl-3,7-dioxononanoyl-CoA <=> 7-Carboxy-4-methyl-5-oxoheptanoyl-CoA. 9-Carboxy-6-methyl-3,7-dioxononanoyl-CoA + CoA <=> 7-Carboxy-4-methyl-5-oxoheptanoyl-CoA + Acetyl-CoA (R13483, EC 2.3.1.16). Catalysed by acetyl-CoA acyltransferase: JHS3_12350.

## Other genes on the map
  fdx (JHS3_01210): 2Fe-2S ferredoxin [K04755]

## Modules complete in this genome
  Pentose phosphate pathway (Pentose phosphate cycle) (M00004)
  Pentose phosphate pathway, oxidative phase, glucose-6P => ribulose-5P (M00006)
  Pentose phosphate pathway, non-oxidative phase, fructose-6P => ribose-5P (M00007)
  Entner-Doudoroff pathway, glucose-6P => glyceraldehyde-3P + pyruvate (M00008)
  Assimilatory nitrate reduction, nitrate => ammonia (M00531)
  Phosphate acetyltransferase-acetate kinase pathway, acetyl-CoA => acetate (M00579)
  CAM (Crassulacean acid metabolism), dark (M00168)
  Methylcitrate cycle (M00982)

## Related pathways
  Glycolysis / Gluconeogenesis; Citrate cycle (TCA cycle); Pentose phosphate pathway; Fructose and mannose metabolism; Ascorbate and aldarate metabolism; Purine metabolism; Glycine, serine and threonine metabolism; Lysine biosynthesis; Lysine degradation; Tyrosine metabolism; Phenylalanine metabolism; Chlorocyclohexane and chlorobenzene degradation; Benzoate degradation; Fluorobenzoate degradation; Phosphonate and phosphinate metabolism; Inositol phosphate metabolism; Pyruvate metabolism; Toluene degradation; Chloroalkane and chloroalkene degradation; Naphthalene degradation; Aminobenzoate degradation; Glyoxylate and dicarboxylate metabolism; Nitrotoluene degradation; Methane metabolism; Vitamin B6 metabolism; Nicotinate and nicotinamide metabolism; Pinene, camphor and geraniol degradation; Nitrogen metabolism; Sulfur metabolism
